Reactions with no subsystem in Thalassolituus oleivorans MIL-1
Subsystem of Path2Models BMID000000142820, a genome-scale metabolic model of Thalassolituus oleivorans MIL-1. It holds 15 reactions and 23 genes.

reaction | equation | compartment | EC | gene rule | PMID
MNXR56677_i: succinate:acceptor oxidoreductase | AH2 + fumarate(2-) <=> succinate(2-) + an oxidized electron acceptor | intracellular | 1.3.99.1 | sdhC or sdhD or sdhA or TOL_RS07200 | -
MNXR15807_i: O3-acetyl-L-serine:thiosulfate 2-amino-2-carboxyethyltransferase (reducing, L-cysteine-forming) | H(+) + thioredoxin + trioxidosulfanidosulfate(1-) + O-acetyl-L-serine zwitterion <=> thioredoxin disulfide + acetate + L-cysteine zwitterion + HSO(3)(-) | intracellular | 2.5.1.47, 2.5.1.49, 4.2.99.8 | cysM or cysK | -
MNXR1171_i: citrate oxaloacetate-lyase (forming acetate from the pro-S carboxymethyl group of citrate) | citrate <=> acetate + oxaloacetate | intracellular | 4.1.3.6 | gltA | -
MNXR56370_i: 2-Acetolactate pyruvate-lyase (carboxylating) | pyruvate + 2-Hydroxyethyl-ThPP <=> H(+) + 2-acetyllactate + Thiamine diphosphate | intracellular | 2.2.1.6 | ilvN or TOL_RS13795 | -
MNXR4427_i: methanol:hydrogen-peroxide oxidoreductase | 2 H2O + formaldehyde <=> methanol + hydrogen peroxide | intracellular | 1.11.1.21, 1.11.1.6, 1.11.1.7 | katG | -
MNXR30608_i: citrate hydroxymutase | isocitrate(3-) <=> citrate | intracellular | 4.2.1.3 | acnD or acnA or TOL_RS09435 | -
MNXR48458_i: 2-oxoglutarate:[dihydrolipoyllysine-residue succinyltransferase]-lipoyllysine 2-oxidoreductase (decarboxylating, acceptor-succinylating) | 2 H(+) + 2-oxoglutarate + Enzyme N6-(lipoyl)lysine <=> CO(2) + [Dihydrolipoyllysine-residue succinyltransferase] S-succinyldihydrolipoyllysine | intracellular | 1.2.4.2 | TOL_RS07205 or odhB or lpdA | -
MNXR4132_i: pyruvate:NAD+ 2-oxidoreductase (CoA-acetylating) | CoA + pyruvate + NAD(+) <=> NADH(2-) + CO(2) + acetyl-CoA(4-) | intracellular | 1.2.1.-, 1.2.1.51, 1.2.4.1, 1.8.1.4, 2.3.1.12 | aceE or TOL_RS03435 or lpdA | -
MNXR595_i: 2-Oxoglutarate dehydrogenase complex | CoA + 2-oxoglutarate + NAD(+) <=> NADH(2-) + CO(2) + succinyl-CoA(5-) | intracellular | 1.2.1.52, 1.2.4.2, 1.8.1.4, 2.3.1.61 | TOL_RS07205 or odhB or lpdA | -
MNXR5662_i: RXN-13158.c | NAD(+) + (2R,3S)-3-isopropylmalate(2-) <=> NADH(2-) + CO(2) + 4-methyl-2-oxopentanoate | intracellular | 1.1.1.85 | leuB | -
MNXR2968_i: L-Histidinol:NAD+ oxidoreductase | 3 H(+) + 2 NADH(2-) + L-histidine zwitterion <=> L-histidinol(1+) + H2O + 2 NAD(+) | intracellular | 1.1.1.23 | hisD | -
MNXR6217_i: 3-isopropylmalate dehydratase | (2S)-2-isopropylmalate(2-) <=> (2R,3S)-3-isopropylmalate(2-) | intracellular | 4.2.1.33 | leuC or leuD | -
BIOMASS_REACTION | glycine + L-tyrosine zwitterion + L-aspartate(1-) + L-lysinium(1+) + L-threonine zwitterion + L-isoleucine zwitterion + L-leucine zwitterion + L-valine zwitterion + L-argininium(1+) + L-asparagine zwitterion + glutamate(1-) + L-glutamine zwitterion + L-proline + L-histidine zwitterion + L-alanine zwitterion + L-serine + L-cysteine zwitterion + L-methionine zwitterion + L-phenylalanine + L-tryptophan zwitterion + AMP + GMP(3-) + CMP + UMP(2-) + dAMP + dGMP(2-) + dCMP(2-) + dTMP + glycogen + ATP => ADP + phosphate + biomass | biomass | - | - | -
MNXR17319_i: R07465 | 2-iminoacetate + C15815 + L-tyrosine zwitterion <=> 4-methyl-5-(2-phosphonatooxyethyl)thiazole(2-) | intracellular | - | TOL_RS10090 | -
MNXR17318_i: R07464 | 4-methyl-5-(2-phosphonatooxyethyl)thiazole(2-) <=> C15815 + 1-deoxy-D-xylulose 5-phosphate(2-) + L-tyrosine zwitterion | intracellular | - | TOL_RS10090 | -